One subsystem of Path2Models BMID000000141969, a genome-scale metabolic model of Neisseria meningitidis serogroup C (strain 053442): 7 reactions and 7 genes.
The model assigns no subsystems; reactions are grouped by the KEGG pathway of their KEGG reaction, so a group may be only a fragment of its pathway. Arrows are two-way because the pipeline did not curate directions.

1. 5,10-Methylenetetrahydrofolate:glycine hydroxymethyltransferase, EC 2.1.2.1
   (6R)-5,10-methylenetetrahydrofolate + H2O + glycine <=> L-serine + (6S)-5,6,7,8-tetrahydrofolate  (intracellular)
   Genes: NMCC_0971 or NMCC_0520 or MetaCyc_GJ7Z_969_MONOMER

2. alpha-Aminopropiononitrile aminohydrolase, EC 3.5.5.1
   H(+) + 2 H2O + alpha-aminopropionitrile <=> NH4(+) + alanine  (intracellular)
   Genes: NMCC_1705

3. L-Asparagine amidohydrolase, EC 3.5.1.1, 3.5.1.38, 3.5.5.4
   NH4(+) + L-aspartate(1-) <=> L-asparagine zwitterion + H2O  (intracellular)
   Genes: NMCC_1601 or MetaCyc_GJ7Z_1598_MONOMER

4. L-aspartate:ammonia ligase (AMP-forming), EC 6.3.1.1, 6.3.5.4
   H(+) + diphosphate(3-) + AMP + L-asparagine zwitterion <=> NH4(+) + ATP + L-aspartate(1-)  (intracellular)
   Genes: NMCC_1601

5. gamma-Amino-gamma-cyanobutanoate aminohydrolase, EC 3.5.5.1
   2 H2O + gamma-Amino-gamma-cyanobutanoate <=> NH4(+) + glutamate(1-)  (intracellular)
   Genes: NMCC_1705

6. (5-Glutamyl)-peptide:amino-acid 5-glutamyltransferase, EC 2.3.2.2
   H2O + gamma-Glutamyl-beta-cyanoalanine <=> H(+) + 3-cyano-L-alaninate + L-glutamate  (intracellular)
   Genes: NMCC_0973

7. gamma-Glutamyl-beta-aminopropiononitrile amidohydrolase, EC 2.3.2.2
   H2O + gamma-glutamyl-beta-aminopropiononitrile <=> β-aminopropionitrile + L-glutamate  (intracellular)
   Genes: NMCC_0973

Subsystem: Cyanoamino acid metabolism